Gut microbiome atlas model msp_0205: genome-scale metabolic model of Firmicutes bacterium CAG:124 (metagenomic species pangenome msp_0205)
An automatically built model of a metagenomic species pangenome from the Human Gut Microbiome Atlas. It has no gene rules.

The model has 1712 reactions, 1659 metabolites and 0 genes. Metabolites by compartment: cytosol 1504, boundary 154, extracellularC 1.
The model file names no subsystems; reactions are grouped by the subsystem or pathway that their identifiers have in BiGG, VMH, KEGG or MetaCyc, so a group may be only a fragment of its pathway.

Subsystems (reactions, genes):
- Reactions with no subsystem: 477, 0
- Transport: 165, 0
- Exchange and demand reactions: 144, 0
- Purine metabolism: 72, 0
- Pyrimidine metabolism: 51, 0
- Porphyrin and chlorophyll metabolism: 35, 0
- Fatty acid biosynthesis: 34, 0
- Cysteine and methionine metabolism: 33, 0
- Arginine and proline metabolism: 30, 0
- Pentose and glucuronate interconversions: 24, 0
- Glycine, serine and threonine metabolism: 22, 0
- Glycolysis / Gluconeogenesis: 21, 0
- Galactose metabolism: 21, 0
- Alanine, aspartate and glutamate metabolism: 20, 0
- Nicotinate and nicotinamide metabolism: 19, 0
- Aminoacyl-tRNA biosynthesis: 18, 0
- Glycerophospholipid metabolism: 17, 0
- One carbon pool by folate: 17, 0
- Terpenoid backbone biosynthesis: 17, 0
- Phenylalanine, tyrosine and tryptophan biosynthesis: 16, 0
- Ubiquinone and other terpenoid-quinone biosynthesis: 16, 0
- Fructose and mannose metabolism: 16, 0
- Pentose phosphate pathway: 16, 0
- Valine, leucine and isoleucine degradation: 16, 0
- Amino sugar and nucleotide sugar metabolism: 15, 0
- Starch and sucrose metabolism: 15, 0
- Pyruvate metabolism: 14, 0
- Glycerolipid metabolism: 14, 0
- Lysine biosynthesis: 13, 0
- Propanoate metabolism: 11, 0
- Histidine metabolism: 11, 0
- Drug metabolism - other enzymes: 11, 0
- Pantothenate and CoA biosynthesis: 10, 0
- Citrate cycle (TCA cycle): 10, 0
- Glyoxylate and dicarboxylate metabolism: 10, 0
- Thiamine metabolism: 10, 0
- Butanoate metabolism: 9, 0
- Fatty Acid Degradation: 9, 0
- Peptidoglycan biosynthesis: 9, 0
- Glutathione metabolism: 8, 0
- Benzoate degradation: 8, 0
- Sphingolipid metabolism: 8, 0
- Phenylalanine metabolism: 7, 0
- Nitrogen metabolism: 6, 0
- Vitamin B6 metabolism: 6, 0
- Tryptophan metabolism: 6, 0
- Aminobenzoate degradation: 6, 0
- Selenocompound metabolism: 6, 0
- Chloroalkane and chloroalkene degradation: 6, 0
- Methane metabolism: 5, 0
- Riboflavin metabolism: 5, 0
- Streptomycin biosynthesis: 5, 0
- Sulfur metabolism: 5, 0
- Ascorbate and aldarate metabolism: 5, 0
- Lysine degradation: 4, 0
- Tyrosine metabolism: 4, 0
- Primary bile acid biosynthesis: 4, 0
- Lipopolysaccharide biosynthesis: 4, 0
- alpha-Linolenic acid metabolism: 4, 0
- Taurine and hypotaurine metabolism: 3, 0
- D-Glutamine and D-glutamate metabolism: 3, 0
- D-Alanine metabolism: 3, 0
- Synthesis and degradation of ketone bodies: 3, 0
- beta-Alanine metabolism: 3, 0
- Folate biosynthesis: 3, 0
- Biotin metabolism: 3, 0
- Valine, leucine and isoleucine biosynthesis: 3, 0
- Phenylpropanoid biosynthesis: 3, 0
- Steroid biosynthesis: 3, 0
- Lipoic acid metabolism: 3, 0
- Nitrotoluene degradation: 3, 0
- C5-Branched dibasic acid metabolism: 2, 0
- Carbon fixation in photosynthetic organisms: 2, 0
- Inositol phosphate metabolism: 2, 0
- L-idonate degradation: 2, 0
- Cyanoamino acid metabolism: 2, 0
- Phosphonate and phosphinate metabolism: 2, 0
- Polyketide sugar unit biosynthesis: 2, 0
- Caprolactam degradation: 2, 0
- enterobacterial common antigen biosynthesis: 2, 0
- Atrazine degradation: 2, 0
- Limonene and pinene degradation: 2, 0
- Naphthalene degradation: 2, 0
- Arachidonic acid metabolism: 2, 0
- adenosylcobalamin biosynthesis II (aerobic): 2, 0
- glycine betaine biosynthesis IV (from glycine): 2, 0
- Ether lipid metabolism: 2, 0
- superpathway of fatty acid biosynthesis II (plant): 2, 0
- Retinol metabolism: 2, 0
- (aminomethyl)phosphonate degradation: 1, 0
- pyruvate fermentation to acetate and lactate I: 1, 0
- glucose and glucose-1-phosphate degradation: 1, 0
- Carbon fixation pathways in prokaryotes: 1, 0
- L-lysine degradation VI: 1, 0
- S-methyl-5-thio-alpha-D-ribose 1-phosphate degradation II: 1, 0
- sorbitol biosynthesis II: 1, 0
- beta-alanine biosynthesis II: 1, 0
- glycerol degradation V: 1, 0
- Toluene degradation: 1, 0
- succinoglycan biosynthesis: 1, 0
- D-arabinose degradation II: 1, 0
- 4-hydroxyphenylacetate degradation: 1, 0
- sedoheptulose bisphosphate bypass: 1, 0
- L-lysine biosynthesis I: 1, 0
- phenylmercury acetate degradation: 1, 0
- superpathway of seleno-compound metabolism: 1, 0
- D-Arginine and D-ornithine metabolism: 1, 0
- lactose degradation II: 1, 0
- Chlorocyclohexane and chlorobenzene degradation: 1, 0
- Styrene degradation: 1, 0
- poly(ribitol phosphate) wall teichoic acid biosynthesis I (B. subtilis): 1, 0
- Biosynthesis of ansamycins: 1, 0
- Metabolism of xenobiotics by cytochrome P450: 1, 0
- long-chain fatty acid activation: 1, 0
- N-Glycan biosynthesis: 1, 0
- Glycosphingolipid biosynthesis - ganglio series: 1, 0
- Penicillin and cephalosporin biosynthesis: 1, 0
- UREA CYCLE: 1, 0
- vancomycin resistance I: 1, 0
- Biosynthesis of unsaturated fatty acids: 1, 0
- superpathway of cytosolic glycolysis (plants), pyruvate dehydrogenase and TCA cycle: 1, 0
- spermine and spermidine degradation I: 1, 0
- superpathway of phospholipid biosynthesis I (bacteria): 1, 0
- Flavone and flavonol biosynthesis: 1, 0
- 1,5-anhydrofructose degradation: 1, 0
- sulfide oxidation III (persulfide dioxygenase): 1, 0
- ketogluconate metabolism: 1, 0
- ATP biosynthesis: 1, 0
- L-leucine degradation I: 1, 0

Biomass reaction Biomass_Bacteria: 54.613 H2O + 59.98 ATP + 0.001787 NAD + 4.5e-05 NADH + 0.000335 NADPH + 0.000112 NADP + 0.000168 CoA + 0.01128 NH3 + 0.000223 FAD + 0.000223 Pyridoxal phosphate + 0.000223 S-Adenosyl-L-methionine + 0.000279 Acetyl-CoA + 0.2557 L-Glutamate + 0.000223 Heme + 0.003008 Mn2+ + 0.5953 Glycine + 0.003008 Zn2+ + 0.4991 L-Alanine + 0.2091 GTP + 0.3334 L-Lysine + 0.2342 L-Aspartate + 0.000223 GSH + 0.00376 Sulfate + 0.2874 L-Arginine + 0.1298 CTP + 0.2557 L-Glutamine + 0.2097 L-Serine + 0.000223 TPP + 0.003008 Cu2+ + 0.1493 L-Methionine + 0.1401 UTP + 0.004512 Ca2+ + 0.05523 L-Tryptophan + 0.18 L-Phenylalanine + 0.134 L-Tyrosine + 3.1e-05 Malonyl-CoA + 9.8e-05 Succinyl-CoA + 0.08899 L-Cysteine + 0.000223 Tetrahydrofolate + 0.004512 Cl- + 0.4378 L-Leucine + 0.02481 dATP + 0.03327 Putrescine + 0.0921 L-Histidine + 0.000223 5-10-Methylenetetrahydrofolate + 0.2148 L-Proline + 0.2342 L-Asparagine + 0.003008 Co2+ + 0.4119 L-Valine + 0.2465 L-Threonine + 0.000223 10-Formyltetrahydrofolate + 0.000223 Chorismate + 0.000223 Riboflavin + 0.02561 dGTP + 0.007519 Mg + 0.006744 Spermidine + 0.2823 L-Isoleucine + 0.000223 5-Methyltetrahydrofolate + 0.02561 dCTP + 0.02481 TTP + 0.000223 Siroheme + 5.5e-05 Bactoprenyl diphosphate + 0.006767 Fe2+ + 0.006767 fe3 + 0.001345 two linked disacharide tripeptide murein units (uncrosslinked, middle of chain) + 0.000605 two disacharide linked murein units, tripeptide crosslinked tetrapeptide (A2pm->D-ala) (middle of chain) + 0.005381 two linked disacharide tetrapeptide murein units (uncrosslinked, middle of chain) + 0.005448 two disacharide linked murein units, tetrapeptide corsslinked tetrapeptide (A2pm->D-ala) (middle of chain) + 0.000673 three disacharide linked murein units (tetrapeptide crosslinked tetrapeptide (A2pm->D-ala) & tetrapeptide corsslinked tetrapeptide (A2pm->D-ala)) (middle of chain) => 59.81 ADP + 58.8062 Phosphate + 0.7498 PPi + 59.81 H+ + Biomass